One subsystem of AGORA2 Escherichia coli 2866550, a genome-scale metabolic model of Escherichia coli 2866550, version 2.01: 22 reactions and 25 genes.

1. Lysine biosynthesis AAA pathway 2/AcetylCoA to Lysine
   N2-Acetyl-L-aminoadipyl-delta-phosphate + NADPH => N2-Acetyl-L-aminoadipate semialdehyde + NADP+ + phosphate  (cytosol)
   Genes: WP_000799956.1 or WP_001289162.1 or EC2866550_RS04965
   MetaNetX MNXR22677

2. N2-(D-1-carboxylethyl)-L-lysine:NADP+ oxidoreductase (L-lysine-forming)
   H2O + Lysopine + NADP+ <=> H+ + L-lysine + NADPH + Pyruvate  (cytosol)
   Genes: WP_001295331.1 or EC2866550_RS21135

3. Formation of Homocitrulline
   Carbamoyl phosphate + L-lysine <=> H+ + Homocitrulline + phosphate  (cytosol)
   Genes: WP_001708767.1

4. Lysine 2,3-aminomutase (EC 5.4.3.2)
   L-lysine <=> (3S)-3,6-Diaminohexanoate  (cytosol)
   Genes: EC2866550_RS01340
   MetaNetX MNXR3345

5. lysine decarboxylase, EC 4.1.1.18
   H+ + L-lysine => 1,5-Diaminopentane + CO2  (cytosol)
   Genes: (WP_001709470.1 or WP_001295380.1) or EC2866550_RS01520 or EC2866550_RS22070
   MetaNetX MNXR3346

6. Cadaverine aminotranferase
   1,5-Diaminopentane + 2-Oxoglutarate => L-glutamate + H2O + H+ + Piperideine  (cytosol)

7. 5-aminopentanoate:2-oxoglutarate aminotransferase, EC 2.6.1.48
   5-Aminopentanoate + 2-Oxoglutarate <=> L-glutamate + 5-Oxopentanoate  (cytosol)
   MetaNetX MNXR30727

8. succinyldiaminopimelate transaminase, EC 2.6.1.17
   2-Oxoglutarate + N-Succinyl-LL-2,6-diaminoheptanedioate <=> L-glutamate + N-Succinyl-2-L-amino-6-oxoheptanedioate  (cytosol)
   Genes: 1116029.3.3951_8.peg
   MetaNetX MNXR32377

9. glutarate-semialdehyde:NAD+ oxidoreductase, EC 1.2.1.20
   H2O + NAD+ + 5-Oxopentanoate <=> Glutarate + 2 H+ + NADH  (cytosol)
   MetaNetX MNXR4009

10. glutaryl-CoA synthetase, EC 6.2.1.6
   ATP + CoA + Glutarate => ADP + glutaryl-CoA(5-) + phosphate  (cytosol)

11. Piperideine dehydrogenase, EC 1.5.1
   2 H2O + NAD+ + Piperideine => 5-Aminopentanoate + H+ + NADH  (cytosol)

12. Lysine racemase
   L-lysine <=> D-lysine  (cytosol)
   Genes: EC2866550_RS10495 or EC2866550_RS02880

13. D-2,6-Diaminohexanoic acid 5,6-aminomutase
   D-lysine <=> 2,5-Diaminohexanoate  (cytosol)
   Genes: WP_000045291.1

14. 4-hydroxy-tetrahydrodipicolinate synthase
   L-Aspartate 4-semialdehyde + Pyruvate <=> 4-hydroxy-tetrahydrodipicolinate + H2O + H+  (cytosol)
   Genes: 1116029.3.3005.peg

15. 4-hydroxy-tetrahydrodipicolinate reductase
   4-hydroxy-tetrahydrodipicolinate + H+ + NADH <=> H2O + NAD+ + 2,3,4,5-Tetrahydrodipicolinate  (cytosol)
   Genes: 1116029.3.199.peg

16. tetrahydrodipicolinate succinylase, EC 2.3.1.117
   H2O + Succinyl-CoA + 2,3,4,5-Tetrahydrodipicolinate => CoA + N-Succinyl-2-L-amino-6-oxoheptanedioate  (cytosol)
   Genes: 1116029.3.342.peg
   MetaNetX MNXR5036

17. N-acetyl-L,L-diaminopimelate deacetylase, EC 3.5.1.47
   H2O + N6-Acetyl-LL-2,6-diaminoheptanedioate <=> LL-2,6-Diaminoheptanedioate + Acetate  (cytosol)
   Genes: 1116029.3.4442_17.peg
   MetaNetX MNXR6536

18. diaminopimelate epimerase, EC 5.1.1.7
   LL-2,6-Diaminoheptanedioate <=> meso-2,6-Diaminoheptanedioate  (cytosol)
   Genes: WP_001160654.1 or EC2866550_RS03050
   MetaNetX MNXR1432

19. diaminopimelate decarboxylase, EC 4.1.1.20
   meso-2,6-Diaminoheptanedioate + H+ => CO2 + L-lysine  (cytosol)
   Genes: 1116029.3.2636_21.peg or 1116029.3.4458_22.peg
   MetaNetX MNXR1430

20. HMR 6975, EC 2.1.1.43
   S-Adenosyl-L-methionine + Peptidyl-L-lysine => Protein N6-Methyl-L-Lysine + S-Adenosyl-L-homocysteine  (cytosol)
   Genes: EC2866550_RS11085
   Rhea 51739; KEGG R03875

21. S-Adenosyl-L-Methionine:Cytochrome-C-L-Lysine N6-Methyltransferase, EC 2.1.1.43
   Protein N6-Methyl-L-Lysine + S-Adenosyl-L-methionine => Protein N6,N6-dimethyl-L-lysine + S-Adenosyl-L-homocysteine  (cytosol)
   Genes: EC2866550_RS11085
   Rhea 54199; KEGG R04866

22. succinyl-diaminopimelate desuccinylase, EC 3.5.1.18
   H2O + N-Succinyl-LL-2,6-diaminoheptanedioate => LL-2,6-Diaminoheptanedioate + Succinate  (cytosol)
   Genes: 1116029.3.2997.peg
   MetaNetX MNXR4792

Genes: 1116029.3.199.peg, 1116029.3.3005.peg, WP_000799956.1, WP_001289162.1, EC2866550_RS04965, WP_001295331.1, EC2866550_RS21135, WP_000045291.1, 1116029.3.4442_17.peg, 1116029.3.2636_21.peg, 1116029.3.4458_22.peg, WP_001160654.1, EC2866550_RS03050, WP_001708767.1, EC2866550_RS11085, EC2866550_RS01340, WP_001709470.1, WP_001295380.1, EC2866550_RS01520, EC2866550_RS22070, EC2866550_RS10495, EC2866550_RS02880, 1116029.3.2997.peg, 1116029.3.3951_8.peg, 1116029.3.342.peg

Subsystem: Lysine metabolism